380_genome (pavan-kumar-s/community_modelling): PWY66-429
Organism: an organism or community that the file does not name
10 reactions and 11 genes.

1. Acetyl-CoA:carbon-dioxide ligase (ADP-forming) (rxn00533_c0), EC 6.4.1.2
   ATP + Acetyl-CoA + H2CO3 => Phosphate + H+ + ADP + Malonyl-CoA  (cytosol)
   Genes: (NODE_4_366025_364598 or NODE_6_226085_227413 or NODE_6_228429_229202) and NODE_6_227577_229067
   KEGG R00742; MetaNetX MNXR95219

2. Malonyl-CoA:[acyl-carrier-protein] S-malonyltransferase (rxn05465_c0), EC 2.3.1.39
   Malonyl-CoA + ACP => CoA + Malonyl-acyl-carrierprotein-  (cytosol)
   Genes: NODE_2_308387_309877 or NODE_2_112992_112093 or NODE_6_221969_222883
   KEGG R01626; MetaNetX MNXR101421

3. Octanoyl-[acyl-carrier protein]:malonyl-[acyl-carrier-protein] C-acyltransferase (decarboxylating) (rxn05343_c0), EC 2.3.1.179, 2.3.1.41
   H+ + Octanoyl-ACP + Malonyl-acyl-carrierprotein- => CO2 + 3-oxodecanoyl-acp + ACP  (cytosol)
   Genes: NODE_2_308387_309877 or NODE_2_112992_112093 or NODE_6_223639_224862 or NODE_6_219648_220580
   KEGG R04960; MetaNetX MNXR109251

4. acetyl-CoA:[acyl-carrier-protein] S-acetyltransferase (rxn05349_c0), EC 2.3.1.38
   Acetyl-CoA + ACP <=> CoA + Acetyl-ACP  (cytosol)
   Genes: (NODE_2_308387_309877 or NODE_2_112992_112093 or NODE_6_219639_220598) and NODE_7_270458_276478
   KEGG R01624; MetaNetX MNXR95376

5. Acyl-[acyl-carrier-protein]:malonyl-[acyl-carrier-protein] C-acyltransferase (decarboxylating) (rxn05347_c0), EC 2.3.1.179, 2.3.1.41
   H+ + Malonyl-acyl-carrierprotein- + Acetyl-ACP => CO2 + Acetoacetyl-ACP + ACP  (cytosol)
   Genes: NODE_2_308387_309877 or NODE_2_112992_112093 or NODE_6_223639_224862 or NODE_6_219648_220580
   KEGG R04355; MetaNetX MNXR100912

6. Tetradecanoyl-[acyl-carrier protein]:malonyl-[acyl-carrier-protein] C-acyltransferase (decarboxylating) (rxn05344_c0), EC 2.3.1.179, 2.3.1.41
   H+ + Myristoyl-ACP + Malonyl-acyl-carrierprotein- => CO2 + 3-oxohexadecanoyl-acp + ACP  (cytosol)
   Genes: NODE_2_308387_309877 or NODE_2_112992_112093 or NODE_6_223639_224862 or NODE_6_219648_220580
   KEGG R04968; MetaNetX MNXR109257

7. dodecanoyl-[acyl-carrier-protein]:malonyl-[acyl-carrier-protein] C-acyltransferase (decarboxylating) (rxn05345_c0), EC 2.3.1.179, 2.3.1.41
   H+ + Dodecanoyl-ACP + Malonyl-acyl-carrierprotein- => CO2 + 3-oxotetradecanoyl-acp + ACP  (cytosol)
   Genes: NODE_2_308387_309877 or NODE_2_112992_112093 or NODE_6_223639_224862 or NODE_6_219648_220580
   KEGG R04726; MetaNetX MNXR109082

8. butyryl-[acyl-carrier protein]:malonyl-[acyl-carrier-protein] C-acyltransferase (decarboxylating) (rxn05346_c0), EC 2.3.1.179, 2.3.1.41
   H+ + Butyryl-ACP + Malonyl-acyl-carrierprotein- => CO2 + 3-Oxohexanoyl-[acp] + ACP  (cytosol)
   Genes: NODE_2_308387_309877 or NODE_2_112992_112093 or NODE_6_223639_224862 or NODE_6_219648_220580
   KEGG R04952; MetaNetX MNXR109245

9. Decanoyl-[acyl-carrier protein]:malonyl-[acyl-carrier-protein] C-acyltransferase (decarboxylating) (rxn05348_c0), EC 2.3.1.179, 2.3.1.41
   H+ + Decanoyl-ACP + Malonyl-acyl-carrierprotein- => CO2 + 3-oxododecanoyl-acp + ACP  (cytosol)
   Genes: NODE_2_308387_309877 or NODE_2_112992_112093 or NODE_6_223639_224862 or NODE_6_219648_220580
   KEGG R04963; MetaNetX MNXR109254

10. hexanoyl-[acyl-carrier protein]:malonyl-[acyl-carrier-protein] C-acyltransferase (decarboxylating) (rxn05350_c0), EC 2.3.1.179, 2.3.1.41
   H+ + Hexanoyl-ACP + Malonyl-acyl-carrierprotein- => CO2 + 3-oxooctanoyl-acp + ACP  (cytosol)
   Genes: NODE_2_308387_309877 or NODE_2_112992_112093 or NODE_6_223639_224862 or NODE_6_219648_220580
   KEGG R04957; MetaNetX MNXR109248